One subsystem of AGORA2 Sarcina nov ERR2221238, a genome-scale metabolic model of Sarcina nov ERR2221238, version 2.01: 53 reactions and 21 genes.

1. CDP-glycerol polyglycerophosphate glycerophosphotransferase
   N-Acetyl-beta-D-mannosaminyl-1,4-N-acetyl-D- glucosaminyldiphosphoundecaprenol + 45 CDPglycerol <=> 45 CMP + 45 H+ + Prenol-45n teichoic acid  (cytosol)
   MetaNetX MNXR28650

2. D-alanine-polyphosphoribitol ligase
   45 D-alanine + 45 ATP + Prenol-45n teichoic acid => 45 AMP + 45 H2O + 45 Diphosphate + Prenol-45n teichoic acid-alanine substituted  (cytosol)
   MetaNetX MNXR28649

3. Teichoic acid D-alanine substituted export
   Peptidoglycan polymer (n-1 subunits) + Prenol-45n teichoic acid-alanine substituted <=> glycerol teichoic acid (n=45), linked, D-ala substituted + Undecaprenyl phosphate  (cytosol)
   MetaNetX MNXR28654

4. UDP-N-acetylglucosamine:undecaprenylphosphate N-acetylglucosamine -1-phosphate transferase, EC 2.7.8.33
   UDP-N-acetyl-alpha-D-glucosamine(2-) + Undecaprenyl phosphate => UMP + Undecaprenyl diphospho N-acetyl-glucosamine  (cytosol)
   Genes: ERR2221238.contigs.RAST.CDS.351
   MetaNetX MNXR81467

5. Minor teichoic acid synthesis (n=30)
   H2O + 30 UDP-N-acetyl-D-galactosamine(2-) + 30 UDPglucose <=> minor teichoic acid (acetylgalactosamine glucose phosphate, n=30) + 30 UDP + 30 UMP  (cytosol)
   MetaNetX MNXR84311

6. teichuronic acid n=45 unlinked GalNAc-GlcA repeated
   45 UDP-N-acetyl-D-galactosamine(2-) + 45 UDP-D-glucuronate <=> 45 H+ + teichuronic acid (GlcA + GalNac, 45 repeating unit) + 45 UDP + 45 UMP  (cytosol)
   Genes: unknown genes and ERR2221238.contigs.RAST.CDS.1143 and unknown genes and ERR2221238.contigs.RAST.CDS.2913
   MetaNetX MNXR67395

7. phospho-N-acetylmuramoyl-pentapeptide-transferase (gamma-glutamate), EC 2.7.8.13
   UDP-N-acetylmuramoyl-L-alanyl-gamma-D-glutamyl-L-lysyl-D-alanyl-D-alanine + Undecaprenyl phosphate => Undecaprenyl-diphospho-N-acetylmuramoyl-L-alanyl-gamma-D-glutamyl-L-lysyl-D-alanyl-D-alanine + UMP  (cytosol)
   Genes: ERR2221238.contigs.RAST.CDS.2924
   MetaNetX MNXR55822

8. UDP-N-acetylglucosamine-N-acetylmuramyl-(pentapeptide)pyrophosphoryl-undecaprenol N-acetylglucosamine transferase, EC 2.4.1.227
   Undecaprenyl-diphospho-N-acetylmuramoyl-L-alanyl-gamma-D-glutamyl-L-lysyl-D-alanyl-D-alanine + UDP-N-acetyl-alpha-D-glucosamine(2-) => H+ + Undecaprenyl-diphospho-N-acetylmuramoyl-(N-acetylglucosamine)-L-alanyl-gamma-D-glutamyl-L-lysyl-D-alanyl-D-alanine + UDP  (cytosol)
   Genes: ERR2221238.contigs.RAST.CDS.1483
   MetaNetX MNXR55984

9. glutamine synthetase (uaaGgla), EC 6.3.1.2
   ATP + Ammonium + Undecaprenyl-diphospho-N-acetylmuramoyl-(N-acetylglucosamine)-L-alanyl-gamma-D-glutamyl-L-lysyl-D-alanyl-D-alanine => ADP + H+ + phosphate + Undecaprenyl-diphospho-N-acetylmuramoyl-(N-acetylglucosamine)-L-alanyl-D-isoglutaminyl-L-lysyl-D-alanyl-D-alanine  (cytosol)
   Genes: ERR2221238.contigs.RAST.CDS.2167
   MetaNetX MNXR83020

10. phospho-N-acetylmuramoyl-pentapeptide-transferase (meso-2,6-diaminopimelate), EC 2.7.8.13
   Undecaprenyl phosphate + UDP-N-acetylmuramoyl-L-alanyl-D-glutamyl-meso-2,6-diaminopimeloyl-D-alanyl-D-alanine => Undecaprenyl-diphospho-N-acetylmuramoyl-L-alanyl-D-glutamyl-meso-2,6-diaminopimeloyl-D-alanyl-D-alanine + UMP  (cytosol)
   Genes: ERR2221238.contigs.RAST.CDS.2924
   MetaNetX MNXR4101

11. UDP-N-acetylglucosamine-N-acetylmuramyl-(pentapeptide)pyrophosphoryl-undecaprenol N-acetylglucosamine transferase, EC 2.4.1.227
   UDP-N-acetyl-alpha-D-glucosamine(2-) + Undecaprenyl-diphospho-N-acetylmuramoyl-L-alanyl-D-glutamyl-meso-2,6-diaminopimeloyl-D-alanyl-D-alanine => H+ + Undecaprenyl-diphospho-N-acetylmuramoyl-(N-acetylglucosamine)-L-ala-D-glu-meso-2,6-diaminopimeloyl-D-ala-D-ala + UDP  (cytosol)
   Genes: ERR2221238.contigs.RAST.CDS.1483
   MetaNetX MNXR55985

12. glutamine synthetase (uaagmda), EC 6.3.1.2
   ATP + Ammonium + Undecaprenyl-diphospho-N-acetylmuramoyl-(N-acetylglucosamine)-L-ala-D-glu-meso-2,6-diaminopimeloyl-D-ala-D-ala => ADP + H+ + phosphate + Undecaprenyl-diphospho-N-acetylmuramoyl-(N-acetylglucosamine)-L-alanyl-D-glutaminyl-meso-2,6-diaminopimeloyl-D-alanyl-D-alanine  (cytosol)
   Genes: ERR2221238.contigs.RAST.CDS.2167
   MetaNetX MNXR83021

13. Peptidoglycan subunit synthesis
   Peptidoglycan polymer (n-1 subunits) + H+ + Undecaprenyl-diphospho-N-acetylmuramoyl-(N-acetylglucosamine)-L-ala-D-glu-meso-2,6-diaminopimeloyl-D-ala-D-ala => Peptidoglycan polymer (n subunits) + CO2 + Undecaprenyl diphosphate  (cytosol)
   Genes: ERR2221238.contigs.RAST.CDS.1574
   MetaNetX MNXR67415

14. undecaprenyl-diphosphatase, EC 3.6.1.27
   H2O + Undecaprenyl diphosphate => H+ + phosphate + Undecaprenyl phosphate  (cytosol)
   Genes: ERR2221238.contigs.RAST.CDS.659
   MetaNetX MNXR55989

15. Teichoic acid glucose substituted export
   Peptidoglycan polymer (n-1 subunits) + Prenol-45n teichoic acid-glucose substituted <=> glycerol teichoic acid (n=45), linked, glucose substituted + Undecaprenyl phosphate  (cytosol)
   MetaNetX MNXR28653

16. Teichoic acid unsubstituted export
   Peptidoglycan polymer (n-1 subunits) + Prenol-45n teichoic acid <=> glycerol teichoic acid (n=45), linked, unsubstituted + Undecaprenyl phosphate  (cytosol)
   MetaNetX MNXR28652

17. Polyglycerol-phosphate alpha-glucosyltransferase
   Prenol-45n teichoic acid + 45 UDPglucose <=> 45 H+ + Prenol-45n teichoic acid-glucose substituted + 45 UDP  (cytosol)
   MetaNetX MNXR80491

18. glucosamine-1-phosphate N-acetyltransferase, EC 2.3.1.157
   Acetyl-CoA + D-Glucosamine 1-phosphate => N-Acetyl-D-glucosamine 1-phosphate + CoA + H+  (cytosol)
   Genes: ERR2221238.contigs.RAST.CDS.2741 and ERR2221238.contigs.RAST.CDS.2741
   MetaNetX MNXR2417

19. glutamine synthetase (uaaAgld), EC 6.3.1.2
   ATP + Ammonium + Undecaprenyl-diphospho-N-acetylmuramoyl-(N-acetylglucosamine)-L-alanyl-D-glutamyl-L-lysyl-D-alanyl-D-alanine => ADP + H+ + phosphate + Undecaprenyl-diphospho-N-acetylmuramoyl-(N-acetylglucosamine)-L-alanyl-D-glutaminyl-L-lysyl-D-alanyl-D-alanine  (cytosol)
   Genes: ERR2221238.contigs.RAST.CDS.2167
   MetaNetX MNXR83019

20. Hexadecanoyl(palmitoyl)-glycerol-3-phosphate O-acyltransferase
   Glycerol 3-phosphate + fa6coa,Iso-C16:0 CoA Isohexadecanoyl-CoA <=> 1-hexadecanoyl-sn-glycerol 3-phosphate + CoA  (cytosol)
   Genes: ERR2221238.contigs.RAST.CDS.2827 and ERR2221238.contigs.RAST.CDS.2872
   MetaNetX MNXR80496

21. isoheptadecanoyl-UDP-glucosyltransferase (monoglucosyl)
   1,2-Diisoheptadecanoyl-sn-glycerol + UDPglucose <=> H+ + Monoglucosyl-1,2 diisoheptadecanoylglycerol + UDP  (cytosol)
   Genes: ERR2221238.contigs.RAST.CDS.1490
   MetaNetX MNXR80528

22. isoheptadecanoyl-UDP-glucosyltransferase (diglucosyl)
   Monoglucosyl-1,2 diisoheptadecanoylglycerol + UDPglucose <=> Diglucosyl-1,2 diisoheptadecanoylglycerol + H+ + UDP  (cytosol)
   Genes: ERR2221238.contigs.RAST.CDS.1490
   MetaNetX MNXR80519

23. isopentadecanoyl-UDP-glucosyltransferase (monoglucosyl)
   1,2-Diisopentadecanoyl-sn-glycerol + UDPglucose <=> H+ + Monoglucosyl-1,2 diisopentadecanoylglycerol + UDP  (cytosol)
   Genes: ERR2221238.contigs.RAST.CDS.1490
   MetaNetX MNXR80531

24. isopentadecanoyl-UDP-glucosyltransferase (diglucosyl)
   Monoglucosyl-1,2 diisopentadecanoylglycerol + UDPglucose <=> Diglucosyl-1,2 diisopentadecanoylglycerol + H+ + UDP  (cytosol)
   Genes: ERR2221238.contigs.RAST.CDS.1490
   MetaNetX MNXR80522

25. isotetradecanoyl-UDP-glucosyltransferase (monoglucosyl)
   1,2-Diisotetradecanoyl-sn-glycerol + UDPglucose <=> H+ + Monoglucosyl-1,2 diisotetradecanoylglycerol + UDP  (cytosol)
   Genes: ERR2221238.contigs.RAST.CDS.1490
   MetaNetX MNXR80530

26. isotetradecanoyl-UDP-glucosyltransferase (diglucosyl)
   Monoglucosyl-1,2 diisotetradecanoylglycerol + UDPglucose <=> Diglucosyl-1,2 diisotetradecanoylglycerol + H+ + UDP  (cytosol)
   Genes: ERR2221238.contigs.RAST.CDS.1490
   MetaNetX MNXR80521

27. isohexadecanoyl-UDP-glucosyltransferase (monoglucosyl)
   1,2-Diisohexadecanoyl-sn-glycerol + UDPglucose <=> H+ + Monoglucosyl-1,2 diisohexadecanoylglycerol + UDP  (cytosol)
   Genes: ERR2221238.contigs.RAST.CDS.1490
   MetaNetX MNXR80533

28. isohexadecanoyl-UDP-glucosyltransferase (diglucosyl)
   Monoglucosyl-1,2 diisohexadecanoylglycerol + UDPglucose <=> Diglucosyl-1,2 diisohexadecanoylglycerol + H+ + UDP  (cytosol)
   Genes: ERR2221238.contigs.RAST.CDS.1490
   MetaNetX MNXR80524

29. Myristoyl-UDP-glucosyltransferase monoglucosyl
   1,2-Diacyl-sn-glycerol (ditetradecanoyl, n-C14:0) + UDPglucose <=> H+ + Monoglucosyl-1,2 dimyristoylglycerol + UDP  (cytosol)
   Genes: ERR2221238.contigs.RAST.CDS.1490
   MetaNetX MNXR80526

30. Myristoyl-UDP-glucosyltransferase diglucosyl
   Monoglucosyl-1,2 dimyristoylglycerol + UDPglucose <=> Diglucosyl-1,2 dimyristoylglycerol + H+ + UDP  (cytosol)
   Genes: ERR2221238.contigs.RAST.CDS.1490
   MetaNetX MNXR80517

31. phosphoglucosamine mutase, EC 5.4.2.10
   D-Glucosamine 1-phosphate <=> D-Glucosamine 6-phosphate  (cytosol)
   Genes: ERR2221238.contigs.RAST.CDS.58 or ERR2221238.contigs.RAST.CDS.3613
   MetaNetX MNXR4183

32. Palmitoyl-UDP-glucosyltransferase monoglucosyl
   1,2-Diacyl-sn-glycerol (dihexadecanoyl, n-C16:0) + UDPglucose <=> H+ + Monoglucosyl-1,2 dipalmitoylglycerol + UDP  (cytosol)
   Genes: ERR2221238.contigs.RAST.CDS.1490
   MetaNetX MNXR80525

33. Palmitoyl-UDP-glucosyltransferase diglucosyl
   Monoglucosyl-1,2 dipalmitoylglycerol + UDPglucose <=> Diglucosyl-1,2 dipalmitoylglycerol + H+ + UDP  (cytosol)
   Genes: ERR2221238.contigs.RAST.CDS.1490
   MetaNetX MNXR80516

34. Stearoyl-glycerol-3-phosphate O-acyltransferase
   Glycerol 3-phosphate + Stearoyl-CoA (n-C18:0CoA) => 1-octadecanoyl-sn-glycerol 3-phosphate + CoA  (cytosol)
   Genes: ERR2221238.contigs.RAST.CDS.2872 and ERR2221238.contigs.RAST.CDS.2827
   MetaNetX MNXR92341

35. Stearoyl-UDP-glucosyltransferase monoglucosyl
   1,2-Diacyl-sn-glycerol (dioctadecanoyl, n-C18:0) + UDPglucose => H+ + Monoglucosyl-1,2 distearoylglycerol + UDP  (cytosol)
   Genes: ERR2221238.contigs.RAST.CDS.1490
   MetaNetX MNXR94335

36. Stearoyl-UDP-glucosyltransferase diglucosyl
   Monoglucosyl-1,2 distearoylglycerol + UDPglucose => Diglucosyl-1,2 distearoylglycerol + H+ + UDP  (cytosol)
   Genes: ERR2221238.contigs.RAST.CDS.1490
   MetaNetX MNXR80518

37. Tetradecanoyl-CoA(myristoyl)-glycerol-3-phosphate O-acyltransferase
   Glycerol 3-phosphate + Tetradecanoyl-CoA (n-C14:0CoA) <=> 1-tetradecanoyl-sn-glycerol 3-phosphate + CoA  (cytosol)
   Genes: ERR2221238.contigs.RAST.CDS.2872 and ERR2221238.contigs.RAST.CDS.2827
   MetaNetX MNXR28660

38. DTDP-4-Dehydrorhamnose 3, 5-Epimerase, EC 5.1.3.13
   dTDP-4-dehydro-6-deoxy-alpha-D-glucose(2-) => dTDP-4-dehydro-6-deoxy-L-mannose(2-)  (cytosol)
   Genes: ERR2221238.contigs.RAST.CDS.2290
   MetaNetX MNXR74752

39. myristoyl-lipoteichoic acid synthesis (n=24), linked, N-acetylglucosamine substituted, EC 2.7.8.-
   Myristoyllipoteichoic acid (n=24), linked, unsubstituted + 24 UDP-N-acetyl-alpha-D-glucosamine(2-) <=> 24 H+ + Myristoyllipoteichoic acid (n=24), linked, N-acetyl-D-glucosamine + 24 UDP  (cytosol)
   Genes: ERR2221238.contigs.RAST.CDS.351
   MetaNetX MNXR67455

40. palmitoyl-lipoteichoic acid synthesis (n=24), linked, N-acetylglucosamine substituted, EC 2.7.8.-
   Palmitoyllipoteichoic acid (n=24), linked, unsubstituted + 24 UDP-N-acetyl-alpha-D-glucosamine(2-) <=> 24 H+ + Palmitoyllipoteichoic acid (n=24), linked, N-acetyl-D-glucosamine + 24 UDP  (cytosol)
   Genes: ERR2221238.contigs.RAST.CDS.351
   MetaNetX MNXR67454

41. stearoyl-lipoteichoic acid synthesis (n=24), linked, N-acetylglucosamine substituted, EC 2.7.8.-
   Stearoyllipoteichoic acid (n=24), linked, unsubstituted + 24 UDP-N-acetyl-alpha-D-glucosamine(2-) <=> 24 H+ + Stearoyllipoteichoic acid (n=24), linked, N-acetyl-D-glucosamine + 24 UDP  (cytosol)
   Genes: ERR2221238.contigs.RAST.CDS.351
   MetaNetX MNXR67456

42. anteisopentadecanoyl-lipoteichoic acid synthesis (n=24), linked, N-acetylglucosamine substituted, EC 2.7.8.-
   Anteisopentadecanoyllipoteichoic acid (n=24), linked, unsubstituted + 24 UDP-N-acetyl-alpha-D-glucosamine(2-) <=> Anteisopentadecanoyllipoteichoic acid (n=24), linked, N-acetyl-D-glucosamine + 24 H+ + 24 UDP  (cytosol)
   Genes: ERR2221238.contigs.RAST.CDS.351
   MetaNetX MNXR67461

43. anteisoheptadecanoyl-lipoteichoic acid synthesis (n=24), linked, N-acetylglucosamine substituted, EC 2.7.8.-
   Anteisoheptadecanoyllipoteichoic acid (n=24), linked, unsubstituted + 24 UDP-N-acetyl-alpha-D-glucosamine(2-) <=> Anteisoheptadecanoyllipoteichoic acid (n=24), linked, N-acetyl-D-glucosamine + 24 H+ + 24 UDP  (cytosol)
   Genes: ERR2221238.contigs.RAST.CDS.351
   MetaNetX MNXR67458

44. isotetradecanoyl-lipoteichoic acid synthesis (n=24), linked, N-acetylglucosamine substituted, EC 2.7.8.-
   Isotetradecanoyllipoteichoic acid (n=24), linked, unsubstituted + 24 UDP-N-acetyl-alpha-D-glucosamine(2-) <=> 24 H+ + Isotetradecanoyllipoteichoic acid (n=24), linked, N-acetyl-D-glucosamine + 24 UDP  (cytosol)
   Genes: ERR2221238.contigs.RAST.CDS.351
   MetaNetX MNXR67459

45. isopentadecanoyl-lipoteichoic acid synthesis (n=24), linked, N-acetylglucosamine substituted, EC 2.7.8.-
   Isopentadecanoyllipoteichoic acid (n=24), linked, unsubstituted + 24 UDP-N-acetyl-alpha-D-glucosamine(2-) <=> 24 H+ + Isopentadecanoyllipoteichoic acid (n=24), linked, N-acetyl-D-glucosamine + 24 UDP  (cytosol)
   Genes: ERR2221238.contigs.RAST.CDS.351
   MetaNetX MNXR67460

46. isohexadecanoyl-lipoteichoic acid synthesis (n=24), linked, N-acetylglucosamine substituted, EC 2.7.8.-
   Isohexadecanoyllipoteichoic acid (n=24), linked, unsubstituted + 24 UDP-N-acetyl-alpha-D-glucosamine(2-) <=> 24 H+ + Isohexadecanoyllipoteichoic acid (n=24), linked, N-acetyl-D-glucosamine + 24 UDP  (cytosol)
   Genes: ERR2221238.contigs.RAST.CDS.351
   MetaNetX MNXR67462

47. isoheptadecanoyl-lipoteichoic acid synthesis (n=24), linked, N-acetylglucosamine substituted, EC 2.7.8.-
   Isoheptadecanoyllipoteichoic acid (n=24), linked, unsubstituted + 24 UDP-N-acetyl-alpha-D-glucosamine(2-) <=> 24 H+ + Isoheptadecanoyllipoteichoic acid (n=24), linked, N-acetyl-D-glucosamine + 24 UDP  (cytosol)
   Genes: ERR2221238.contigs.RAST.CDS.351
   MetaNetX MNXR67457

48. UDP-N-acetylenolpyruvoylglucosamine reductase, EC 1.1.1.158
   H+ + NADPH + UDP-N-acetyl-3-O-(1-carboxyvinyl)-D-glucosamine => NADP+ + UDP-N-acetylmuramate  (cytosol)
   Genes: ERR2221238.contigs.RAST.CDS.2347
   MetaNetX MNXR55988

49. UDP-N-acetylmuramoyl-L-alanine synthetase, EC 6.3.2.8
   L-alanine + ATP + UDP-N-acetylmuramate => ADP + H+ + phosphate + UDP-N-acetylmuramoyl-L-alanine  (cytosol)
   Genes: ERR2221238.contigs.RAST.CDS.2744
   MetaNetX MNXR55986

50. UDP-N-acetylmuramoyl-L-alanyl-D-glutamate synthetase, EC 6.3.2.9
   ATP + D-Glutamate + UDP-N-acetylmuramoyl-L-alanine => ADP + H+ + phosphate + UDP-N-acetylmuramoyl-L-alanyl-D-glutamate  (cytosol)
   Genes: ERR2221238.contigs.RAST.CDS.2714
   MetaNetX MNXR5205

51. UDP-N-acetylmuramoyl-L-alanyl-D-glutamyl-meso-2,6-diaminopimelate synthetase, EC 6.3.2.13
   meso-2,6-Diaminoheptanedioate + ATP + UDP-N-acetylmuramoyl-L-alanyl-D-glutamate => ADP + H+ + phosphate + UDP-N-acetylmuramoyl-L-alanyl-D-gamma-glutamyl-meso-2,6-diaminopimelate  (cytosol)
   Genes: ERR2221238.contigs.RAST.CDS.3095
   MetaNetX MNXR5186

52. UDP-N-acetylmuramoyl-L-alanyl-D-glutamyl-meso-2,6-diaminopimeloyl-D-alanyl-D-alanine synthetase, EC 6.3.2.15
   D-Alanyl-D-alanine + ATP + UDP-N-acetylmuramoyl-L-alanyl-D-gamma-glutamyl-meso-2,6-diaminopimelate => ADP + H+ + phosphate + UDP-N-acetylmuramoyl-L-alanyl-D-glutamyl-meso-2,6-diaminopimeloyl-D-alanyl-D-alanine  (cytosol)
   MetaNetX MNXR5251

53. Undecaprenyl diphosphate synthase, EC 2.5.1.31
   Farnesyl diphosphate + 8 Isopentenyl diphosphate => 8 Diphosphate + Undecaprenyl diphosphate  (cytosol)
   Genes: ERR2221238.contigs.RAST.CDS.2852 or ERR2221238.contigs.RAST.CDS.2074
   MetaNetX MNXR55990

Genes: ERR2221238.contigs.RAST.CDS.351, ERR2221238.contigs.RAST.CDS.2741, ERR2221238.contigs.RAST.CDS.2167, ERR2221238.contigs.RAST.CDS.2827, ERR2221238.contigs.RAST.CDS.2872, ERR2221238.contigs.RAST.CDS.1490, ERR2221238.contigs.RAST.CDS.2924, ERR2221238.contigs.RAST.CDS.1574, ERR2221238.contigs.RAST.CDS.58, ERR2221238.contigs.RAST.CDS.3613, ERR2221238.contigs.RAST.CDS.2290, ERR2221238.contigs.RAST.CDS.1143, ERR2221238.contigs.RAST.CDS.2913, ERR2221238.contigs.RAST.CDS.3095, ERR2221238.contigs.RAST.CDS.1483, ERR2221238.contigs.RAST.CDS.2714, ERR2221238.contigs.RAST.CDS.2744, ERR2221238.contigs.RAST.CDS.2347, ERR2221238.contigs.RAST.CDS.659, ERR2221238.contigs.RAST.CDS.2852, ERR2221238.contigs.RAST.CDS.2074

Subsystem: Cell wall biosynthesis